One subsystem of BiGGr 562_50567, a genome-scale metabolic model of Escherichia coli (genome 562.50567): 19 reactions and 24 genes.
The model file names no subsystems; reactions are grouped by the subsystem or pathway that their identifiers have in BiGG, VMH, KEGG or MetaCyc, so a group may be only a fragment of its pathway.

reaction | equation | compartment | EC | gene rule | PMID
succinyl-diaminopimelate desuccinylase | H2O + N-(3-carboxylatopropionyl)-LL-2,6-diaminopimelate(2-) → (2S,6S)-2,6-diaminopimelic acid dizwitterion + succinate(2-) | cytosol | 3.5.1.18 | DKLOCOCN_01735 | -
diaminopimelate epimerase | (2S,6S)-2,6-diaminopimelic acid dizwitterion ⇌ meso-2,6-diaminopimelic acid dizwitterion | cytosol | 5.1.1.7 | DKLOCOCN_05128 | -
diaminopimelate decarboxylase | meso-2,6-diaminopimelic acid dizwitterion + hydron → CO2 + L-lysinium(1+) | cytosol | 4.1.1.20 | DKLOCOCN_01269 | -
lysine 2,3-aminomutase | L-lysinium(1+) ⇌ (3S)-3,6-diammoniohexanoate | cytosol | 5.4.3.2 | DKLOCOCN_04664 | -
lysine decarboxylase | hydron + L-lysinium(1+) → cadaverine(2+) + CO2 | cytosol | 4.1.1.18 | DKLOCOCN_04187 or DKLOCOCN_04748 | -
homoserine kinase | ATP(4-) + L-homoserine → ADP(3-) + hydron + O-phosphonato-L-homoserine(2-) | cytosol | 2.7.1.39 | DKLOCOCN_04370 | -
aspartate kinase | L-aspartate(1-) + ATP(4-) ⇌ 4-phosphonato-L-aspartic acid(2-) + ADP(3-) | cytosol | 2.7.2.4 | DKLOCOCN_04371 or DKLOCOCN_04978 or DKLOCOCN_04878 | -
aspartate-semialdehyde dehydrogenase | L-aspartic acid 4-semialdehyde + NADP(3-) + phosphate ⇌ 4-phosphonato-L-aspartic acid(2-) + hydron + NADPH(4-) | cytosol | 1.2.1.11 | DKLOCOCN_00606 | -
dihydrodipicolinate reductase (NADPH) | (S)-2,3-dihydrodipicolinate(2-) + hydron + NADPH(4-) → NADP(3-) + (S)-2,3,4,5-tetrahydrodipicolinate(2-) | cytosol | 1.3.1.26 | DKLOCOCN_04344 | -
homoserine dehydrogenase (NADPH) | L-homoserine + NADP(3-) ⇌ L-aspartic acid 4-semialdehyde + hydron + NADPH(4-) | cytosol | 1.1.1.3 | DKLOCOCN_04978 or DKLOCOCN_04371 | -
dihydrodipicolinate synthase | L-aspartic acid 4-semialdehyde + pyruvate → (S)-2,3-dihydrodipicolinate(2-) + 2 H2O + hydron | cytosol | - | DKLOCOCN_01727 | -
L-allo-threonine dehydrogenase | L-allothreonine zwitterion + NADP(3-) ⇌ L-2-amino-3-oxobutanoic acid + hydron + NADPH(4-) | cytosol | 1.1.1.381 | DKLOCOCN_02720 | -
L-2-amino-3-oxobutanoate decarboxylation (spontaneous) | L-2-amino-3-oxobutanoic acid + hydron → ammonioacetone + CO2 | cytosol | 1.1.1.381 | none (spontaneous) | -
aminopropanol dehydrogenase reversible | ammonioacetone + hydron + NADH(2-) ⇌ (2R)-2-hydroxypropylammonium + NAD(1-) | cytosol | 1.1.1.75, 2.3.1.37 | DKLOCOCN_04968 | -
tetrahydrodipicolinate succinylase | H2O + succinyl-CoA(5-) + (S)-2,3,4,5-tetrahydrodipicolinate(2-) → coenzyme A(4-) + L-2-succinylamino-6-oxoheptanedioate(3-) | cytosol | 2.3.1.117 | DKLOCOCN_04208 | -
succinyldiaminopimelate transaminase | 2-oxoglutarate(2-) + N-(3-carboxylatopropionyl)-LL-2,6-diaminopimelate(2-) ⇌ L-glutamate(1-) + L-2-succinylamino-6-oxoheptanedioate(3-) | cytosol | 2.6.1.17 | DKLOCOCN_00683 or DKLOCOCN_02548 or DKLOCOCN_01478 or DKLOCOCN_03372 | -
phospho-L-threonine phosphatase (periplasmic) | H2O + O-phosphonato-L-threonine(2-) → phosphate + L-threonine zwitterion | periplasm | 3.1.3 | DKLOCOCN_04834 or DKLOCOCN_04013 | -
L-allo-Threonine Aldolase | L-allothreonine zwitterion → acetaldehyde + glycine | cytosol | - | DKLOCOCN_01616 or DKLOCOCN_03413 | -
Threonine aldolase | L-threonine zwitterion → acetaldehyde + glycine | cytosol | 4.1.2.48, 4.1.2.5 | DKLOCOCN_01616 or DKLOCOCN_03413 | -

Subsystem: Threonine and Lysine Metabolism